One subsystem of Path2Models BMID000000141520, a genome-scale metabolic model of Moraxella catarrhalis (strain RH4): 6 reactions and 15 genes.
The model assigns no subsystems; reactions are grouped by the KEGG pathway of their KEGG reaction, so a group may be only a fragment of its pathway. Arrows are two-way because the pipeline did not curate directions.

- H(+) + ADP + phosphate + UDP-N-acetylmuramoyl-L-alanyl-D-glutamate(4-) ⇌ UDP-N-acetylmuramoyl-L-alaninate(3-) + ATP + D-glutamate in the intracellular. UDP-N-acetylmuramoyl-L-alanine:D-glutamate ligase(ADP-forming) (EC 6.3.2.9), encoded by MCR_1537 or MetaCyc_GHBK_1579_MONOMER.
- L-glutamate ⇌ D-glutamate in the intracellular. glutamate racemase (EC 5.1.1.3), encoded by MCR_0194 or MetaCyc_GHBK_198_MONOMER.
- H(+) + UDP-N-acetylmuramoyl-L-alaninate(3-) + ADP + phosphate ⇌ ATP + L-alanine zwitterion + UDP-N-acetyl-alpha-D-muramate in the intracellular. UDP-N-acetylmuramate:L-alanine ligase (ADP-forming) (EC 6.3.2.8), encoded by MCR_0283 or MetaCyc_GHBK_36_MONOMER or MetaCyc_GHBK_293_MONOMER.
- H2O + L-glutamine zwitterion ⇌ NH4(+) + L-glutamate in the intracellular. L-Glutamine amidohydrolase (EC 1.4.1.13, 1.4.7.1, 3.5.1.2, 3.5.1.38, 4.3.3.6, 6.3.5.4, 6.3.5.5), encoded by MCR_1090 or MetaCyc_GHBK_126_MONOMER or MetaCyc_GHBK_1145_MONOMER or MetaCyc_GHBK_1151_MONOMER or MetaCyc_GHBK_1455_MONOMER.
- H2O + NADP(+) + L-glutamate ⇌ H(+) + NH4(+) + 2-oxoglutarate + NADPH in the intracellular. L-Glutamate:NADP+ oxidoreductase (deaminating) (EC 1.4.1.13, 1.4.1.2, 1.4.1.3, 1.4.1.4), encoded by MCR_0442 or MetaCyc_GHBK_126_MONOMER or MetaCyc_GHBK_348_MONOMER or MetaCyc_GHBK_458_MONOMER.
- H2O + NAD(+) + L-glutamate ⇌ H(+) + NADH(2-) + NH4(+) + 2-oxoglutarate in the intracellular. L-glutamate:NAD+ oxidoreductase (deaminating) (EC 1.4.1.2, 1.4.1.3, 1.4.1.4), encoded by MCR_0442.

Genes: MCR_0442, MetaCyc_GHBK_126_MONOMER, MetaCyc_GHBK_348_MONOMER, MetaCyc_GHBK_458_MONOMER, MCR_0283, MetaCyc_GHBK_36_MONOMER, MetaCyc_GHBK_293_MONOMER, MCR_1537, MetaCyc_GHBK_1579_MONOMER, MCR_0194, MetaCyc_GHBK_198_MONOMER, MCR_1090, MetaCyc_GHBK_1145_MONOMER, MetaCyc_GHBK_1151_MONOMER, MetaCyc_GHBK_1455_MONOMER

Subsystem: D-Glutamine and D-glutamate metabolism